Peroxisome - Bordetella pertussis CS
KEGG pathway bpc04146
Organism: Bordetella pertussis CS (Prokaryotes > Bacteria > Betaproteobacteria > Bordetella)
Derived from the reference map by orthology, which does not show that the pathway is active here.
Class: Cellular Processes > Transport and catabolism

[Genes]
* BPTD_2063: putative fatty-acyl-CoA racemase [K01796; EC 5.1.99.4]
* BPTD_2910: putative racemase [K01796; EC 5.1.99.4]
* BPTD_3551: hypothetical protein [K00477; EC 1.14.11.18]
* BPTD_1091: putative long-chain fatty-acid--CoA ligase [K01897; EC 6.2.1.3]
* fadD (BPTD_2764): long-chain-fatty-acid--CoA ligase [K01897; EC 6.2.1.3]
* nudC (BPTD_3656): NADH pyrophosphatase [K03426; EC 3.6.1.22]
* BPTD_2030: putative malonyl-CoA decarboxylase [K01578; EC 4.1.1.9]
* icd (BPTD_2445): isocitrate dehydrogenase [K00031; EC 1.1.1.42]
* hmgcL (BPTD_0565): hydroxymethylglutaryl-CoA lyase [K01640; EC 4.1.3.4]
* BPTD_3640: putative hydroxymethylglutaryl-CoA lyase [K01640; EC 4.1.3.4]
* katA (BPTD_3795): catalase [K03781; EC 1.11.1.6]
* BPTD_2034: putative superoxide dismutase [K04565; EC 1.15.1.1]
* sodA (BPTD_0190): superoxide dismutase [K04564; EC 1.15.1.1]
* sodB (BPTD_2717): superoxide dismutase [K04564; EC 1.15.1.1]
* BPTD_2822: putative acid CoA ligase [K01897; EC 6.2.1.3]
